Pathway: Bacterial chemotaxis - Burkholderia mallei 2002734299
KEGG pathway bmab02030
Organism: Burkholderia mallei 2002734299 (Prokaryotes > Bacteria > Betaproteobacteria > Burkholderia)
Derived from the reference map by orthology, which does not show that the pathway is active here.
Class: Cellular Processes > Cell motility

Interactions and regulation (reference wiring, genes placed by orthology)
* BM45_3044 [cheA] activates BM45_3043 [cheY]/BM45_3050 [cheY] and BM45_3049 [cheB] by phosphorylation.
* BM45_3049 [cheB] activates and inhibits BM45_3654 [mcp] group (BM45_3654 [mcp], BM45_1883 [mcp], BM45_2810 [mcp], BM45_1718 [mcp], BM45_3046 [tsr], BM45_248 [tsr], BM45_4657 [tsr], BM45_3309 [tsr]) and BM45_3856 [aer]/BM45_580 [aer] by demethylation.
* BM45_3856 [aer]/BM45_580 [aer] activates the complex of BM45_1717 [cheW]/BM45_3045 [cheW] + BM45_3044 [cheA].
* BM45_3654 [mcp] group activates the complex of BM45_1717 [cheW]/BM45_3045 [cheW] + BM45_3044 [cheA].
* BM45_3043 [cheY]/BM45_3050 [cheY] acts indirectly on the complex of fliN + fliM + fliG.
* BM45_3043 [cheY]/BM45_3050 [cheY] dissociates from BM45_4446 [cheC].
* BM45_4446 [cheC] binds BM45_3048 [cheD].
* BM45_3048 [cheD] activates BM45_3654 [mcp] group and BM45_3856 [aer]/BM45_580 [aer].
* The complex of fliN + fliM + fliG acts indirectly on the complex of motA + BM45_3042 [motB].
* BM45_3047 [cheR] activates and inhibits BM45_3654 [mcp] group and BM45_3856 [aer]/BM45_580 [aer] by methylation.
* BM45_3051 [cheZ] inhibits BM45_3043 [cheY]/BM45_3050 [cheY] by dephosphorylation.
* fliN inhibits BM45_3043 [cheY]/BM45_3050 [cheY] by dephosphorylation.
* D-Ribose activates BM45_3423 [rbsB]/BM45_4952 [rbsB]/BM45_1781 [rbsB].
* Dipeptide activates BM45_224 [dppA]/BM45_330 [dppA].
* Serine activates BM45_3046 [tsr] group (BM45_3046 [tsr], BM45_248 [tsr], BM45_4657 [tsr], BM45_3309 [tsr]).
* BM45_3046 [tsr] group activates the complex of BM45_1717 [cheW]/BM45_3045 [cheW] + BM45_3044 [cheA].

Genes
* BM45_3654: methyl-accepting chemotaxis (MCP) signaling domain protein [K03406]
* BM45_1883: hypothetical protein [K03406]
* BM45_2810: methyl-accepting chemotaxis (MCP) signaling domain protein [K03406]
* BM45_1718: methyl-accepting chemotaxis (MCP) signaling domain protein [K03406]
* BM45_3046: hypothetical protein [K05874]
* BM45_248: hypothetical protein [K05874]
* BM45_4657: methyl-accepting chemotaxis (MCP) signaling domain protein [K05874]
* BM45_3309: hypothetical protein [K05874]
* BM45_3856: sensory box protein [K03776]
* BM45_580: sensory box protein [K03776]
* BM45_3423: ABC sugar (Ribose) transporter, periplasmic substrate-binding subunit [K10439]
* BM45_4952: periplasmic binding domain protein [K10439]
* BM45_1781: periplasmic binding domain protein [K10439]
* BM45_224: bacterial extracellular solute-binding s, 5 Middle family protein [K12368]
* BM45_330: bacterial extracellular solute-binding s, 5 Middle family protein [K12368]
* BM45_3044: cheW-like domain protein [K03407; EC 2.7.13.3]
* BM45_1717: cheW-like domain protein [K03408]
* BM45_3045: cheW-like domain protein [K03408]
* BM45_3043: response regulator [K03413]
* BM45_3050: response regulator [K03413]
* BM45_4446: cheC-like family protein [K03410]
* BM45_3051: chemotaxis phosphatase, CheZ family protein [K03414]
* BM45_3049: cheB methylesterase family protein [K03412; EC 3.1.1.61, 3.5.1.44]
* BM45_3048: cheD chemotactic sensory transduction family protein [K03411; EC 3.5.1.44]
* BM45_3047: cheR methyltransferase, SAM binding domain protein [K00575; EC 2.1.1.80]
* fliG (BM45_350): flagellar motor switch protein FliG [K02410]
* fliM (BM45_93): flagellar motor switch protein FliM [K02416]
* fliN (BM45_92): flagellar motor switch protein FliN [K02417]
* motA (BM45_3040): flagellar motor stator protein MotA [K02556]
* BM45_3042: ompA family protein [K02557]
